One subsystem of AGORA2 Streptococcus pneumoniae GA58581, a genome-scale metabolic model of Streptococcus pneumoniae GA58581, version 2.01: 9 reactions and 9 genes.

reaction | equation | compartment | EC | gene rule | PMID
L-alanine dehydrogenase | L-alanine + H2O + NAD+ => H+ + NADH + Ammonium + Pyruvate | cytosol | 1.4.1.1 | 1105118.3.765.peg or 1105118.3.766.peg | -
Alanine Racemase | L-alanine <=> D-alanine | cytosol | 5.1.1.1 | 1105118.3.1249.peg | -
D-alanine--D-alanine ligase (EC 6.3.2.4) | 2 D-alanine + ATP => ADP + D-Alanyl-D-alanine + H+ + phosphate | cytosol | 6.3.2.4 | - | -
Argininosuccinate Lyase | N(omega)-(L-Arginino)succinate <=> L-arginine + Fumarate | cytosol | 4.3.2.1 | 1105118.3.44_25.peg | -
Argininosuccinate Synthase | L-aspartate + ATP + L-citrulline => AMP + N(omega)-(L-Arginino)succinate + H+ + Diphosphate | cytosol | 6.3.4.5 | 1105118.3.94_23.peg | -
Asparagine Synthase (Glutamine-Hydrolysing) | L-aspartate + ATP + L-glutamine + H2O => AMP + L-asparagine + L-glutamate + H+ + Diphosphate | cytosol | 6.3.5.4 | 1105118.3.128_11.peg | -
L-Asparagine Amidohydrolase / Cyanoamino Acid Metabolism / Nitrogen Metabolism Ec:3.5.1.1 Ec:3.5.1.38 | L-asparagine + H2O => L-aspartate + Ammonium | cytosol | 3.5.1.38 | 1105118.3.1552_15.peg | -
asparagine synthetase | L-aspartate + ATP + Ammonium => AMP + L-asparagine + H+ + Diphosphate | cytosol | 6.3.1.1 | 1105118.3.1524.peg | -
Aspartate Transaminase | 2-Oxoglutarate + L-aspartate <=> L-glutamate + Oxaloacetate | cytosol | 2.6.1.1 | 1105118.3.1102.peg | -

Genes: 1105118.3.765.peg, 1105118.3.766.peg, 1105118.3.1249.peg, 1105118.3.44_25.peg, 1105118.3.94_23.peg, 1105118.3.128_11.peg, 1105118.3.1524.peg, 1105118.3.1102.peg, 1105118.3.1552_15.peg

Subsystem: Alanine and aspartate metabolism